Cardiolipin Biosynthesis CL(18:2(9Z,12Z)/20:2(11Z,14Z)/18:2(9Z,12Z)/20:5(5Z,8Z,11Z,14Z,17Z)) (SMP0657914)

Organism: Rattus norvegicus
Category: Metabolite Pathway / Metabolic

Description
Cardiolipin (CL) is an important component of the inner mitochondrial membrane where it constitutes about 20% of the total lipid composition. It is essential for the optimal function of numerous enzymes that are involved in mitochondrial energy metabolism (Wikipedia). Cardiolipin biosynthesis occurs mainly in the mitochondria, but there also exists an alternative synthesis route for CDP-diacylglycerol that takes place in the endoplasmic reticulum. This second route may supplement this pathway. All membrane-localized enzymes are coloured dark green in the image. First, dihydroxyacetone phosphate (or glycerone phosphate) from glycolysis is used by the cytosolic enzyme glycerol-3-phosphate dehydrogenase [NAD(+)] to synthesize sn-glycerol 3-phosphate. Second, the mitochondrial outer membrane enzyme glycerol-3-phosphate acyltransferase esterifies an acyl-group to the sn-1 position of sn-glycerol 3-phosphate to form 1-acyl-sn-glycerol 3-phosphate (lysophosphatidic acid or LPA). Third, the enzyme 1-acyl-sn-glycerol-3-phosphate acyltransferase converts LPA into phosphatidic acid (PA or 1,2-diacyl-sn-glycerol 3-phosphate) by esterifying an acyl-group to the sn-2 position of the glycerol backbone. PA is then transferred to the inner mitochondrial membrane to continue cardiolipin synthesis. Fourth, magnesium-dependent phosphatidate cytidylyltransferase catalyzes the conversion of PA into CDP-diacylglycerol. Fifth, CDP-diacylglycerol--glycerol-3-phosphate 3-phosphatidyltransferase synthesizes phosphatidylglycerophosphate (PGP). Sixth, phosphatidylglycerophosphatase and protein-tyrosine phosphatase dephosphorylates PGP to form phosphatidylglycerol (PG). Last, cardiolipin synthase catalyzes the synthesis of cardiolipin by transferring a phosphatidyl group from a second CDP-diacylglycerol to PG. It requires a divalent metal cation cofactor.

References
PMID 15057822, PMID 22673903, PMID 15489334, PMID 15632090